Nitrogen metabolism in Saccharomyces cerevisiae S288C
Subsystem of Model Exported from COBRA Toolbox (hongzhonglu/yeast_GEM_multi_omics_analysis), a genome-scale metabolic model of Saccharomyces cerevisiae S288C. It holds 6 reactions and 2 genes.

reaction | equation | compartment | EC | gene rule | PMID
bicarbonate formation | CO2 + H2O <-> bicarbonate + H+ | cytoplasm | - | - | -
bicarbonate formation | CO2 + H2O <-> bicarbonate + H+ | cytoplasm | - | - | -
bicarbonate formation | CO2 + H2O <-> bicarbonate + H+ | cytoplasm | - | NCE103 [YNL036W] | -
bicarbonate formation | CO2 + H2O <-> bicarbonate + H+ | cytoplasm | - | - | -
nitric oxide, NADH2:oxygen oxidoreductase | NADH + 2 oxygen + 2 nitric oxide -> H+ + NAD + 2 nitrate | cytoplasm | - | YHB1 [YGR234W] | -
nitric oxide, NADPH2:oxygen oxidoreductase | NADPH + 2 oxygen + 2 nitric oxide -> H+ + NADP(+) + 2 nitrate | cytoplasm | - | YHB1 [YGR234W] | -